iYali_411 (rhto-GEM): genome-scale metabolic model of Yarrowia lipolytica

The model has 1924 reactions, 1671 metabolites and 847 genes. Metabolites by compartment: cytoplasm 576, mitochondrion 282, extracellular 166, peroxisome 123, endoplasmic reticulum membrane 103, endoplasmic reticulum 89, lipid particle 79, Golgi 71, cell envelope 49, nucleus 46, mitochondrial membrane 36, vacuole 18, vacuolar membrane 17, Golgi membrane 16.

Subsystems (reactions, genes):
- Reactions with no subsystem: 656, 181
- Biosynthesis of secondary metabolites: 401, 245
- Biosynthesis of antibiotics: 279, 199
- Exchange and demand reactions: 160, 0
- Biosynthesis of amino acids: 138, 96
- Fatty acid metabolism: 106, 33
- Carbon metabolism: 102, 98
- Purine metabolism: 85, 52
- Peroxisome: 83, 24
- Fatty acid degradation: 81, 25
- Sphingolipid metabolism: 80, 10
- Biosynthesis of unsaturated fatty acids: 79, 17
- Pyrimidine metabolism: 77, 29
- Gluconeogenesis: 68, 49
- Glycolysis: 68, 49
- Valine, leucine and isoleucine degradation: 55, 25
- 2-Oxocarboxylic acid metabolism: 54, 29
- Cysteine and methionine metabolism: 52, 34
- Inositol phosphate metabolism: 51, 18
- Pyruvate metabolism: 50, 47
- Glycerophospholipid metabolism: 46, 30
- Glycine, serine and threonine metabolism: 42, 33
- Fatty acid elongation: 42, 7
- Terpenoid backbone biosynthesis: 36, 15
- Aminoacyl-tRNA biosynthesis: 36, 35
- Phenylalanine, tyrosine and tryptophan biosynthesis: 35, 20
- Glyoxylate and dicarboxylate metabolism: 35, 41
- Arginine and proline metabolism: 33, 19
- Tyrosine metabolism: 33, 18
- Citrate cycle (TCA cycle): 33, 31
- Fatty acid biosynthesis: 32, 15
- Glycerolipid metabolism: 31, 29
- Alanine, aspartate and glutamate metabolism: 30, 21
- Nicotinate and nicotinamide metabolism: 30, 20
- One carbon pool by folate: 29, 17
- Pantothenate and CoA biosynthesis: 25, 16
- Tryptophan metabolism: 25, 24
- Phosphatidylinositol signaling system: 25, 8
- Steroid biosynthesis: 25, 19
- Propanoate metabolism: 23, 28
- Amino sugar and nucleotide sugar metabolism: 23, 26
- Glutathione metabolism: 23, 21
- Valine, leucine and isoleucine biosynthesis: 22, 10
- Arginine biosynthesis: 22, 15
- Pentose phosphate pathway: 21, 20
- Histidine metabolism: 20, 11
- Starch and sucrose metabolism: 19, 26
- Phenylalanine metabolism: 19, 12
- beta-Alanine metabolism: 19, 11
- Fructose and mannose metabolism: 19, 15
- Lysine degradation: 18, 18
- Sulfur metabolism: 16, 35
- Lysine biosynthesis: 16, 13
- Oxidative phosphorylation: 16, 64
- Autophagy - yeast: 15, 6
- Pentose and glucuronate interconversions: 15, 23
- Porphyrin and chlorophyll metabolism: 14, 13
- Thiamine metabolism: 13, 7
- Galactose metabolism: 13, 10
- Model specific: 12, 0
- Riboflavin metabolism: 12, 9
- Folate biosynthesis: 12, 8
- Alkane metabolism: 12, 13
- Selenocompound metabolism: 11, 11
- Biotin metabolism: 11, 12
- Ubiquinone and other terpenoid-quinone biosynthesis: 10, 11
- ABC transporters: 10, 2
- Butanoate metabolism: 9, 8
- Vitamin B6 metabolism: 8, 4
- Glycosylphosphatidylinositol (GPI)-anchor biosynthesis: 7, 9
- Transport, ER membrane to vacuolar membrane: 7, 0
- Transport, ER membrane to cell envelope: 7, 0
- Transport, extracellular: 7, 2
- MAPK signaling pathway - yeast: 6, 15
- Synthesis and degradation of ketone bodies: 6, 5
- Transport, ER membrane to lipid particle: 6, 0
- Longevity regulating pathway - multiple species: 5, 7
- Meiosis - yeast: 5, 4
- Transport, ER membrane to Golgi membrane: 5, 0
- Nitrogen metabolism: 4, 4
- Transport, ER membrane to mitochondrial membrane: 4, 0
- C5-Branched dibasic acid metabolism: 3, 3
- Monobactam biosynthesis: 3, 3
- N-Glycan biosynthesis: 3, 3
- RNA degradation: 3, 2
- Taurine and hypotaurine metabolism: 3, 3
- Sesquiterpenoid and triterpenoid biosynthesis: 3, 2
- Transport, ER membrane: 3, 0
- Transport, lipid particle: 3, 0
- Atrazine degradation: 2, 3
- Other types of O-glycan biosynthesis: 2, 7
- Various types of N-glycan biosynthesis: 2, 5
- Phosphonate and phosphinate metabolism: 2, 2
- Carbapenem biosynthesis: 2, 2
- Phagosome: 2, 13
- AGE-RAGE signaling pathway in diabetic complications: 2, 1
- Transport, envelope: 2, 0
- Transport, nucleus: 2, 0
- Transport, mitochondrial membrane: 2, 0
- Transport, peroxisome: 2, 3
- Cell cycle - yeast: 1, 1
- Mannose type O-glycan biosynthesis: 1, 3
- Sulfur relay system: 1, 2
- Transport, vacuolar membrane: 1, 0
- Transport, ER membrane to nucleus: 1, 0
- Transport, mitochondrion: 1, 0

Biomass reaction Biomass production: 0.0757 AMP + 86.7881 ATP + 0.4068 chitin + 0.0578 CMP + 0.0383 dAMP + 0.0377 dCMP + 0.0377 dGMP + 0.0383 dTMP + 0.093 GMP + 0.0032 trehalose + 0.0623 UMP + 0.4415 (1-3)-beta-D-glucan + 0.1104 mannan + protein + lipids => 86.7881 ADP + 86.7881 phosphate + biomass